One subsystem of BiGGr 562_28394, a genome-scale metabolic model of Escherichia coli (genome 562.28394): 8 reactions and 9 genes.
The model file names no subsystems; reactions are grouped by the subsystem or pathway that their identifiers have in BiGG, VMH, KEGG or MetaCyc, so a group may be only a fragment of its pathway.

1. histidinol dehydrogenase, EC 1.1.1.23
   H2O + L-histidinol(1+) + 2 NAD(1-) → 3 hydron + L-histidine zwitterion + 2 NADH(2-)  (cytosol)
   Genes: IHKEDPDF_02020

2. phosphoribosylpyrophosphate synthetase, EC 2.7.6.1
   ATP(4-) + D-ribofuranose 5-phosphate(2-) ⇌ adenosine 5'-monophosphate(2-) + hydron + 5-O-phosphonato-alpha-D-ribofuranosyl diphosphate(5-)  (cytosol)
   Genes: IHKEDPDF_01202

3. ATP phosphoribosyltransferase, EC 2.4.2.17
   ATP(4-) + 5-O-phosphonato-alpha-D-ribofuranosyl diphosphate(5-) → diphosphate(3-) + 1-(5-phospho-beta-D-ribosyl)-ATP(6-)  (cytosol)
   Genes: IHKEDPDF_02019

4. phosphoribosyl-ATP pyrophosphatase, EC 3.6.1.31
   H2O + 1-(5-phospho-beta-D-ribosyl)-ATP(6-) → hydron + diphosphate(3-) + 1-(5-phosphonato-beta-D-ribosyl)-5'-AMP(4-)  (cytosol)
   Genes: IHKEDPDF_02026

5. 1-(5-phosphoribosyl)-5-[(5-phosphoribosylamino)methylideneamino)imidazole-4-carboxamide isomerase, EC 5.3.1.16
   1-(5-phospho-beta-D-ribosyl)-5-[(5-phospho-beta-D-ribosylamino)methylideneamino]imidazole-4-carboxamide(4-) ⇌ 5-[(5-phospho-1-deoxy-D-ribulos-1-ylimino)methylamino]-1-(5-phospho-beta-D-ribosyl)imidazole-4-carboxamide(4-)  (cytosol)
   Genes: IHKEDPDF_02024

6. Imidazole-glycerol-3-phosphate synthase, EC 2.4.2.-, 4.1.3.-, 4.3.2.
   L-glutamine + 5-[(5-phospho-1-deoxy-D-ribulos-1-ylimino)methylamino]-1-(5-phospho-beta-D-ribosyl)imidazole-4-carboxamide(4-) → 5-amino-1-(5-phospho-D-ribosyl)imidazole-4-carboxamide(2-) + D-erythro-1-(imidazol-4-yl)glycerol 3-phosphate(2-) + L-glutamate(1-) + hydron  (cytosol)
   Genes: IHKEDPDF_02023 and IHKEDPDF_02025

7. imidazoleglycerol-phosphate dehydratase, EC 4.2.1.19
   D-erythro-1-(imidazol-4-yl)glycerol 3-phosphate(2-) → H2O + 3-(imidazol-4-yl)-2-oxopropyl phosphate(2-)  (cytosol)
   Genes: IHKEDPDF_02022

8. histidinol-phosphate transaminase, EC 2.6.1.9
   L-glutamate(1-) + 3-(imidazol-4-yl)-2-oxopropyl phosphate(2-) → 2-oxoglutarate(2-) + L-histidinol phosphate(1-)  (cytosol)
   Genes: IHKEDPDF_02021

Subsystem: Histidine metabolism